Purine metabolism in Homo sapiens
Subsystem of blankName (saracardoso/Metabolic_Models), a genome-scale metabolic model of Homo sapiens. It holds 104 reactions and 138 genes.

- ADP + H2O → AMP + H+ + Pi in the cytosol. MAR03998 (EC 3.6.1.5, 3.6.1.6), encoded by ENTPD2 or ENTPD1 or ENTPD3 or CANT1 or ENTPD5 or ENTPD8 or ENTPD4 or ENTPD6. PMID 11278936. Closed in the default model.
- ATP → cAMP + PPi in the cytosol. MAR04000 (EC 4.6.1.1, 4.6.1.2), encoded by (GUCY1B1 and GUCY1A1) or GUCY2C or ADCY2 or GUCY2F or ADCY7 or ADCY4 or GUCY2D or ADCY3 or ADCY10 or GUCY1A2 or ADCY8 or NPR2 or ADCY9 or ADCY1 or NPR1 or ADCY5 or ADCY6. PMID 10966920, 15659711.
- cAMP + H2O → AMP + H+ in the cytosol. MAR04014 (EC 3.1.4.17), encoded by PDE4A or PDE8A or PDE6C or PDE4C or PDE10A or PDE8B or PDE4D or PDE1A or PDE1B or PDE11A or PDE6A or PDE6B or IL18BP or PDE5A or PDE6H or PDE3B or PDE1C or PDE6D or PDE9A or PDE7B or PDE3A or PDE4B or PDE6G or PDE2A or PDE7A. PMID 10441464, 11368177, 14604994, 17324123, 3007144. Closed in the default model.
- 2 ADP ⇌ AMP + ATP in the cytosol. MAR04002 (EC 2.7.4.3), encoded by AK2 or AK6 or AK1 or AK7 or AK3 or AK5 or AK9 or AK4 or AK8 or TAF9. PMID 16798851, 1969292, 211388, 6182143, 6244157.
- 2 ADP → AMP + ATP in the mitochondria. MAR04004 (EC 2.7.4.3), encoded by AK2 or AK6 or AK1 or AK7 or AK3 or AK5 or AK9 or AK4 or AK8 or TAF9. PMID 16798851, 1969292, 211388, 6182143, 6244157. Closed in the default model.
- AMP + H2O → adenosine + Pi in the cytosol. MAR04010 (EC 3.1.3.5), encoded by ACP3 or NT5C2 or NT5C1A or NT5C3A or NT5C or NT5E or NT5C3B or RBAK or NT5C1B or NT5M or NT5C1B-RDH14. PMID 1550832. Closed in the default model.
- adenosine + ATP → ADP + AMP + H+ in the cytosol. MAR04012 (EC 2.7.1.20, 2.7.1.74), encoded by ADK or DCK. PMID 132087, 3030413, 6315069.
- adenosine + H2O → inosine + NH3 in the cytosol. MAR04481 (EC 3.5.4.4), encoded by ADA2 or ADA. PMID 15016824.
- inosine + Pi ⇌ hypoxanthine + ribose-1-phosphate in the cytosol. MAR04574 (EC 2.4.2.1), encoded by PNP. PMID 2301, 37803.
- IMP + PPi ⇌ hypoxanthine + PRPP in the cytosol. MAR04418 (EC 2.4.2.8), encoded by HPRT1. PMID 16861950.
- H2O + hypoxanthine + NAD+ → H+ + NADH + xanthine in the cytosol. MAR04519 (EC 1.17.1.4), encoded by XDH. PMID 2713424, 8248161. Closed in the default model.
- H2O + NAD+ + xanthine → H+ + NADH + urate in the cytosol. MAR04646 (EC 1.17.1.4), encoded by XDH. PMID 11246119, 12632927. Closed in the default model.
- H2O2 + urate → alloxan + 2 H+ + urea in the cytosol. MAR06602 (EC 1.11.1.7), encoded by PRDX6 or EPX or PXDN or PXDNL or LPO. PMID 10600166. Closed in the default model.
- H2O + O2 + urate ⇌ 5-hydroxyisourate + H2O2 in the cytosol. MAR06611 (EC 1.7.3.3), no gene assigned.
- 5-hydroxyisourate + H2O → allantoin + CO2 in the cytosol. MAR06610, no gene assigned. PMID 8248161, 11342423.
- urate → H+ + urate radical in the cytosol. RE2591C (EC 2.5.1.18), no gene assigned. PMID 8325534. Closed in the default model.
- H2O + urate radical → hydroxide + urate in the cytosol. MAR06605, no gene assigned. PMID 8325534. Closed in the default model.
- ascorbate + urate radical → monodehydroascorbate + urate in the cytosol. MAR06606, no gene assigned. PMID 8325534. Closed in the default model.
- H2O + urate radical → hydroxyl radical + urate in the cytosol. MAR06607, no gene assigned. Closed in the default model.
- H2O + O2 + xanthine → H2O2 + urate in the cytosol. MAR04649 (EC 1.17.3.2), encoded by XDH. PMID 16087479, 1643670, 16756494, 18600557, 8343533.
- Pi + xanthosine ⇌ ribose-1-phosphate + xanthine in the cytosol. MAR04663 (EC 2.4.2.1), encoded by PNP. PMID 2301, 37803.
- guanosine + Pi ⇌ guanine + ribose-1-phosphate in the cytosol. MAR04651 (EC 2.4.2.15, 2.4.2.1), encoded by PNP. PMID 2301, 37803.
- GMP + PPi ⇌ guanine + PRPP in the cytosol. MAR04452 (EC 2.4.2.8), encoded by HPRT1. PMID 15178494, 17081813, 7402756.
- guanine + H2O → NH3 + xanthine in the cytosol. MAR04518 (EC 3.5.4.3), encoded by GDA. PMID 10348987, 14342518, 16742482, 4821397, 4822729, 950009. Closed in the default model.
- PRPP + xanthine → PPi + xanthosine-5-phosphate in the cytosol. MAR04664 (EC 2.4.2.22), encoded by HPRT1.
- ATP + glutamine + H2O + xanthosine-5-phosphate → AMP + glutamate + GMP + 2 H+ + PPi in the cytosol. MAR04046 (EC 6.3.5.2), encoded by GMPS. PMID 3436958, 6260205, 8089153.
- ADP + GDP ⇌ ATP + GMP in the cytosol. MAR04020 (EC 2.7.4.8), encoded by GUK1. PMID 8663313.
- GMP + H+ + NADPH → IMP + NADP+ + NH3 in the cytosol. MAR04419 (EC 1.7.1.7), encoded by GMPR2 or GMPR. PMID 12009299, 12669231. Closed in the default model.
- FAICAR ⇌ H2O + IMP in the cytosol. MAR04038 (EC 3.5.4.10), encoded by ATIC. PMID 8567683, 9332377.
- H2O + IMP + NAD+ → H+ + NADH + xanthosine-5-phosphate in the cytosol. MAR04040 (EC 1.1.1.205), encoded by IMPDH1 or IMPDH2. PMID 4371273.
- ATP + NH3 + xanthosine-5-phosphate → AMP + GMP + H+ + PPi in the cytosol. MAR04453 (EC 6.3.4.1), encoded by GMPS. PMID 6260205, 6698284, 7559506, 7706277, 8089153.
- GMP + H2O → guanosine + Pi in the cytosol. MAR04449 (EC 3.1.3.5), encoded by ACP3 or NT5C2 or NT5C1A or NT5C3A or NT5C or NT5E or NT5C3B or RBAK or NT5C1B or NT5M or NT5C1B-RDH14. PMID 10899995. Closed in the default model.
- H2O + xanthosine-5-phosphate → Pi + xanthosine in the cytosol. MAR04705 (EC 3.1.3.5), encoded by ACP3 or NT5C2 or NT5C1A or NT5C3A or NT5C or NT5E or NT5C3B or RBAK or NT5C1B or NT5M or NT5C1B-RDH14. PMID 11690631, 17405878, 6284244, 7999131.
- aspartate + GTP + IMP → adenylosuccinate + GDP + 2 H+ + Pi in the cytosol. MAR04042 (EC 6.3.4.4), encoded by ADSS2 or ADSS1. PMID 1592113.
- AMP + fumarate ⇌ adenylosuccinate in the cytosol. MAR04412 (EC 4.3.2.2), encoded by TNRC6B or ADSL. PMID 1872474.
- H2O + IMP → inosine + Pi in the cytosol. MAR04417 (EC 3.1.3.5), encoded by ACP3 or NT5C2 or NT5C1A or NT5C3A or NT5C or NT5E or NT5C3B or RBAK or NT5C1B or NT5M or NT5C1B-RDH14. PMID 11690631, 7999131. Closed in the default model.
- ATP + inosine → ADP + H+ + IMP in the cytosol. Insosine Kinase, no gene assigned. Closed in the default model.
- 2-deoxy-D-ribose-1-phosphate + guanine ⇌ deoxyguanosine + Pi in the cytosol. MAR04603 (EC 2.4.2.1, 2.4.2.4), encoded by TYMP or PNP. PMID 2301, 37803.
- ATP + deoxyguanosine → ADP + dGMP + H+ in the cytosol. MAR04600 (EC 2.7.1.113), encoded by DGUOK. PMID 15748706.
- dGMP + H2O → deoxyguanosine + Pi in the cytosol. MAR04602 (EC 3.1.3.5), encoded by ACP3 or NT5C2 or NT5C1A or NT5C3A or NT5C or NT5E or NT5C3B or RBAK or NT5C1B or NT5M or NT5C1B-RDH14. PMID 11690631, 17405878, 6284244, 7999131. Closed in the default model.
- ADP + dGDP ⇌ ATP + dGMP in the cytosol. MAR05353 (EC 2.7.4.8), encoded by GUK1. PMID 164875, 211390, 3024975, 4307347, 5552394.
- AMP + PPi ⇌ adenine + PRPP in the cytosol. MAR04085 (EC 2.4.2.7), encoded by APRT. PMID 6778226, 692402.
- 2-deoxy-D-ribose-1-phosphate + adenine ⇌ deoxyadenosine + Pi in the cytosol. MAR04695 (EC 2.4.2.1, 2.4.2.4), encoded by TYMP or PNP. PMID 2301, 37803.
- deoxyadenosine + H2O → deoxyinosine + NH3 in the cytosol. MAR04694 (EC 3.5.4.4), encoded by ADA2 or ADA. PMID 12381379, 4625871, 9388.
- 2-deoxy-D-ribose-1-phosphate + hypoxanthine ⇌ deoxyinosine + Pi in the cytosol. MAR04709 (EC 2.4.2.1, 2.4.2.4), encoded by TYMP or PNP. PMID 2301, 37803.
- adenine + H2O → hypoxanthine + NH3 in the cytosol. MAR09797, no gene assigned. Closed in the default model.
- H2O + hypoxanthine + O2 → H2O2 + xanthine in the cytosol. MAR04520 (EC 1.17.3.2), encoded by XDH. PMID 11993848, 1643670, 3010873, 8343533. Closed in the default model.
- glutamine + H2O + PRPP → 5-phosphoribosylamine + glutamate + PPi in the cytosol. MAR04406 (EC 2.4.2.14), encoded by PPAT. PMID 447621, 8380692.
- 5-phosphoribosylamine + ATP + glycine → ADP + GAR + H+ + Pi in the cytosol. MAR04799 (EC 6.3.4.13), encoded by GART. PMID 8299947.
- adenosine + GTP → AMP + GDP + H+ in the cytosol. Adenosine Kinase, no gene assigned. PMID 16816105, 17403938. Closed in the default model.
- adenosine + dGTP → AMP + dGDP + H+ in the cytosol. Adenosine Kinase, no gene assigned. PMID 16816105, 17403938. Closed in the default model.
- dGDP + H+ + PEP → dGTP + pyruvate in the cytosol. MAR04573 (EC 2.7.1.40), encoded by PKM or PKLR. PMID 1009117, 7154942. Closed in the default model.
- ADP + dGTP → ATP + dGDP in the cytosol. MAR04570 (EC 2.7.4.6), encoded by NME1-NME2 or NME3 or NME4 or NME5 or NME7 or NME6 or NME1 or NME2. PMID 11768308, 2546816, 2832402. Closed in the default model.
- AMP + H2O → adenosine + Pi in the extracellular. MAR04081 (EC 3.1.3.5), encoded by ACP3 or NT5C2 or NT5C1A or NT5C3A or NT5C or NT5E or NT5C3B or RBAK or NT5C1B or NT5M or NT5C1B-RDH14. PMID 1550832. Closed in the default model.
- adenosine + H2O → inosine + NH3 in the extracellular. MAR04482 (EC 3.5.4.4), encoded by ADA2 or ADA. PMID 15016824.
- AMP + H2O → adenosine + Pi in the mitochondria. MAR04082 (EC 3.1.3.5), encoded by ACP3 or NT5C2 or NT5C1A or NT5C3A or NT5C or NT5E or NT5C3B or RBAK or NT5C1B or NT5M or NT5C1B-RDH14. PMID 1550832. Closed in the default model.
- GTP → cGMP + PPi in the cytosol. MAR04022 (EC 4.6.1.1, 4.6.1.2), encoded by (GUCY1B1 and GUCY1A1) or GUCY2C or ADCY2 or GUCY2F or ADCY7 or ADCY4 or GUCY2D or ADCY3 or ADCY10 or GUCY1A2 or ADCY8 or NPR2 or ADCY9 or ADCY1 or NPR1 or ADCY5 or ADCY6. PMID 11952099.
- cGMP + H2O → GMP + H+ in the cytosol. MAR04048 (EC 3.1.4.17, 3.1.4.35), encoded by PDE4A or PDE8A or PDE6C or PDE4C or PDE10A or PDE8B or PDE4D or PDE1A or PDE1B or PDE11A or PDE6A or PDE6B or IL18BP or PDE5A or PDE6H or PDE3B or PDE1C or PDE6D or PDE9A or PDE7B or PDE3A or PDE4B or PDE6G or PDE2A or PDE7A. PMID 14604994. Closed in the default model.
- AMP + H2O → IMP + NH3 in the cytosol. MAR04080 (EC 3.5.4.17, 3.5.4.6), encoded by AMPD2 or AMPD1 or AMPD3. PMID 12482028, 7034783. Closed in the default model.
- AMP + PPi ⇌ adenine + PRPP in the extracellular. MAR04086 (EC 2.4.2.7), encoded by APRT. PMID 6778226, 692402.
- GDP + H2O → GMP + H+ + Pi in the extracellular. MAR04134 (EC 3.6.1.5, 3.6.1.6, 3.6.1.42), encoded by ENTPD2 or ENTPD1 or ENTPD3 or CANT1 or ENTPD5 or ENTPD8 or ENTPD4 or ENTPD6. PMID 8529670.
- GMP + H2O → guanosine + Pi in the extracellular. MAR04450 (EC 3.1.3.5), encoded by ACP3 or NT5C2 or NT5C1A or NT5C3A or NT5C or NT5E or NT5C3B or RBAK or NT5C1B or NT5M or NT5C1B-RDH14. PMID 10899995.
- ADP + GDP ⇌ ATP + GMP in the mitochondria. MAR04135 (EC 2.7.4.8), encoded by GUK1. PMID 8663313.
- ADP + GMP + H+ → ATP + guanosine in the mitochondria. MAR04451 (EC 2.7.1.73), no gene assigned.
- GTP + H2O → GMP + H+ + PPi in the cytosol. MAR04168 (EC 3.6.1.19, 3.6.1.8), encoded by ITPA. PMID 11278832, 4310599.
- GDP + H+ + PEP → GTP + pyruvate in the cytosol. MAR04171 (EC 2.7.1.40), encoded by PKM or PKLR. PMID 1009117, 7154942. Closed in the default model.
- H2O + ITP → H+ + IDP + Pi in the extracellular. MAR04290 (EC 3.6.1.5), encoded by ENTPD1 or ENTPD3 or ENTPD8. PMID 15652174, 16752921, 17095758. Closed in the default model.
- glucose + ITP → glucose-6-phosphate + H+ + IDP in the cytosol. MAR04486 (EC 2.7.1.1), encoded by HKDC1 or HK1 or HK2 or HK3. PMID 16906315, 7061426, 7150652, 8717435. Closed in the default model.
- ADP + ITP ⇌ ATP + IDP in the cytosol. MAR04291 (EC 2.7.4.6), encoded by NME1-NME2 or NME3 or NME4 or NME5 or NME7 or NME6 or NME1 or NME2. PMID 11768308.
- fructose + ITP → fructose-6-phosphate + H+ + IDP in the cytosol. MAR04488 (EC 2.7.1.1), encoded by HKDC1 or HK1 or HK2 or HK3. PMID 16906315, 7061426, 7150652, 8717435. Closed in the default model.
- ITP + mannose → H+ + IDP + mannose-6-phosphate in the cytosol. MAR04492 (EC 2.7.1.1), encoded by HKDC1 or HK1 or HK2 or HK3. PMID 16906315, 7061426, 7150652, 8717435. Closed in the default model.
- glucosamine + ITP → glucosamine-6-phosphate + H+ + IDP in the cytosol. MAR04495 (EC 2.7.1.1), encoded by HKDC1 or HK1 or HK2 or HK3. PMID 16906315, 7061426, 7150652, 8717435.
- ATP + thioredoxin → dATP + H2O + oxidized thioredoxin in the cytosol. MAR04611 (EC 1.17.4.1), encoded by (RRM2B and TXN2 and RRM1 and RRM2) or (RRM2B and TXN and RRM1 and RRM2). PMID 6121703, 8074691.
- dATP + glucose → dADP + glucose-6-phosphate + H+ in the cytosol. MAR04487 (EC 2.7.1.1), encoded by HKDC1 or HK1 or HK2 or HK3. PMID 16906315, 7061426, 7150652, 8717435. Closed in the default model.
- dADP + H+ + PEP → dATP + pyruvate in the cytosol. MAR04421 (EC 2.7.1.40), encoded by PKM or PKLR. PMID 1009117, 7154942. Closed in the default model.
- dATP + fructose → dADP + fructose-6-phosphate + H+ in the cytosol. MAR04489 (EC 2.7.1.1), encoded by HKDC1 or HK1 or HK2 or HK3. PMID 16906315, 7061426, 7150652, 8717435. Closed in the default model.
- ADP + dADP ⇌ ATP + dAMP in the cytosol. MAR04480 (EC 2.7.4.11, 2.7.4.3), encoded by AK2 or ACADVL or AK6 or ACOX3 or AK1 or ACADM or AK7 or AK3 or ACAD8 or AK5 or AK9 or AK4 or AK8 or ACAD9. PMID 11768308.
- dAMP + H2O → deoxyadenosine + Pi in the cytosol. MAR04632 (EC 3.1.3.5), encoded by ACP3 or NT5C2 or NT5C1A or NT5C3A or NT5C or NT5E or NT5C3B or RBAK or NT5C1B or NT5M or NT5C1B-RDH14. PMID 11690631, 17405878, 6284244, 7999131. Closed in the default model.
- dATP + mannose → dADP + H+ + mannose-6-phosphate in the cytosol. MAR04493 (EC 2.7.1.1), encoded by HKDC1 or HK1 or HK2 or HK3. PMID 16906315, 7061426, 7150652, 8717435. Closed in the default model.
- dATP + glucosamine → dADP + glucosamine-6-phosphate + H+ in the cytosol. MAR04496 (EC 2.7.1.1), encoded by HKDC1 or HK1 or HK2 or HK3. PMID 16906315, 7061426, 7150652, 8717435. Closed in the default model.
- ADP + dATP → ATP + dADP in the cytosol. MAR04044 (EC 2.7.4.6), encoded by NME1-NME2 or NME3 or NME4 or NME5 or NME7 or NME6 or NME1 or NME2. PMID 11768308. Closed in the default model.
- ADP + thioredoxin → dADP + H2O + oxidized thioredoxin in the cytosol. MAR04612 (EC 1.17.4.1), encoded by (RRM2B and TXN2 and RRM1 and RRM2) or (RRM2B and TXN and RRM1 and RRM2). PMID 6121703, 8074691.
- GTP + thioredoxin → dGTP + H2O + oxidized thioredoxin in the cytosol. MAR04614 (EC 1.17.4.1), encoded by (RRM2B and TXN2 and RRM1 and RRM2) or (RRM2B and TXN and RRM1 and RRM2). PMID 6121703, 8074691.
- GDP + thioredoxin → dGDP + H2O + oxidized thioredoxin in the cytosol. MAR04615 (EC 1.17.4.1), encoded by (RRM2B and TXN2 and RRM1 and RRM2) or (RRM2B and TXN and RRM1 and RRM2). PMID 6121703, 8074691.
- CTP + thioredoxin → dCTP + H2O + oxidized thioredoxin in the cytosol. MAR04617 (EC 1.17.4.1), encoded by (RRM2B and TXN2 and RRM1 and RRM2) or (RRM2B and TXN and RRM1 and RRM2). PMID 6121703, 8074691.
- thioredoxin + UTP → dUTP + H2O + oxidized thioredoxin in the cytosol. MAR04618 (EC 1.17.4.1), encoded by (RRM2B and TXN2 and RRM1 and RRM2) or (RRM2B and TXN and RRM1 and RRM2). PMID 6121703, 8074691.
- CDP + thioredoxin → dCDP + H2O + oxidized thioredoxin in the cytosol. MAR04619 (EC 1.17.4.1), encoded by (RRM2B and TXN2 and RRM1 and RRM2) or (RRM2B and TXN and RRM1 and RRM2). PMID 6121703, 8074691.
- thioredoxin + UDP → dUDP + H2O + oxidized thioredoxin in the cytosol. MAR04621 (EC 1.17.4.1), encoded by (RRM2B and TXN2 and RRM1 and RRM2) or (RRM2B and TXN and RRM1 and RRM2). PMID 6121703, 8074691.
- 5-phosphoribosyl-4-carboxy-5-aminoimidazole + H+ ⇌ AIR + CO2 in the cytosol. MAR04804 (EC 4.1.1.21), encoded by PAICS. PMID 4772278.
- ATP + glutamine + H2O + N-formyl-GAR → 5-phosphoribosylformylglycinamidine + ADP + glutamate + H+ + Pi in the cytosol. MAR04808 (EC 6.3.5.3), encoded by PFAS. PMID 6722784.
- 5-phosphoribosylformylglycinamidine + ATP → ADP + AIR + 2 H+ + Pi in the cytosol. MAR04802 (EC 6.3.3.1), encoded by GART. PMID 4084560.
- 5-phosphoribosyl-4-carboxy-5-aminoimidazole + aspartate + ATP → ADP + H+ + Pi + SAICAR in the cytosol. MAR04810 (EC 6.3.2.6), encoded by PAICS. PMID 17224163.
- AICAR + fumarate ⇌ SAICAR in the cytosol. MAR04812 (EC 4.3.2.2), encoded by TNRC6B or ADSL. PMID 1872474.
- 10-formyl-THF + AICAR ⇌ FAICAR + THF in the cytosol. MAR04814 (EC 2.1.2.3), encoded by ATIC. PMID 11381136.
- GTP + uridine → GDP + H+ + UMP in the cytosol. MAR05301 (EC 2.7.1.48), encoded by UCK1 or UCK2 or UCKL1.
- H2O2 + urate → alloxan + 2 H+ + urea in the extracellular. MAR06603 (EC 1.11.1.7), encoded by PRDX6 or EPX or PXDN or PXDNL or LPO. PMID 10600166. Closed in the default model.
- ADP-ribose + H2O → AMP + 2 H+ + ribose-5-phosphate in the cytosol. MAR07144 (EC 3.6.1.13, 3.6.1.53), encoded by TRPM2 or NUDT5 or ADPRM or NUDT9. Closed in the default model.
- H2O + hypoxanthine + O2 → H2O2 + xanthine in the peroxisome. MAR08755 (EC 1.17.3.2), encoded by XDH. Closed in the default model.
- H2O + NAD+ + xanthine → H+ + NADH + urate in the peroxisome. MAR04648 (EC 1.17.1.4), encoded by XDH. PMID 11246119, 12632927. Closed in the default model.
- H2O + O2 + xanthine → H2O2 + urate in the peroxisome. MAR04650 (EC 1.17.3.2), encoded by XDH. PMID 16087479, 1643670, 16756494, 18600557, 8343533. Closed in the default model.
- ADP + GTP → ATP + GDP in the cytosol. MAR04016 (EC 2.7.4.6), encoded by NME1-NME2 or NME3 or NME4 or NME5 or NME7 or NME6 or NME1 or NME2. PMID 11768308. Closed in the default model.
- ADP + GTP → ATP + GDP in the mitochondria. MAR04018 (EC 2.7.4.6), encoded by NME1-NME2 or NME3 or NME4 or NME5 or NME7 or NME6 or NME1 or NME2. PMID 11768308. Closed in the default model.
- ADP + dATP → ATP + dADP in the mitochondria. MAR04420 (EC 2.7.4.6), encoded by NME1-NME2 or NME3 or NME4 or NME5 or NME7 or NME6 or NME1 or NME2. PMID 11768308.
- ADP + dGTP → ATP + dGDP in the mitochondria. MAR04572 (EC 2.7.4.6), encoded by NME1-NME2 or NME3 or NME4 or NME5 or NME7 or NME6 or NME1 or NME2. PMID 11768308, 2546816, 2832402.

Genes: ENTPD2, ENTPD1, ENTPD3, CANT1, ENTPD5, ENTPD8, ENTPD4, ENTPD6, GUCY1B1, GUCY1A1, GUCY2C, ADCY2, GUCY2F, ADCY7, ADCY4, GUCY2D, ADCY3, ADCY10, GUCY1A2, ADCY8, NPR2, ADCY9, ADCY1, NPR1, ADCY5, ADCY6, AK2, AK6, AK1, AK7, AK3, AK5, AK9, AK4, AK8, TAF9, ACP3, NT5C2, NT5C1A, NT5C3A, NT5C, NT5E, NT5C3B, RBAK, NT5C1B, NT5M, NT5C1B-RDH14, ADK, DCK, PDE4A, PDE8A, PDE6C, PDE4C, PDE10A, PDE8B, PDE4D, PDE1A, PDE1B, PDE11A, PDE6A, PDE6B, IL18BP, PDE5A, PDE6H, PDE3B, PDE1C, PDE6D, PDE9A, PDE7B, PDE3A, PDE4B, PDE6G, PDE2A, PDE7A, GUK1, ATIC, IMPDH1, IMPDH2, ADSS2, ADSS1, GMPS, AMPD2, AMPD1, AMPD3, APRT, ITPA, PKM, PKLR, PPAT, TNRC6B, ADSL, HPRT1, GMPR2, GMPR, ACADVL, ACOX3, ACADM, ACAD8, ACAD9, ADA2, ADA, HKDC1, HK1, HK2, HK3, GDA, XDH, PNP, DGUOK, TYMP, RRM2B, TXN2, RRM1, RRM2, TXN, GART, PAICS, PFAS, UCK1, UCK2, UCKL1, PRDX6, EPX, PXDN, PXDNL, LPO, TRPM2, NUDT5, ADPRM, NUDT9, NME1-NME2, NME3, NME4, NME5, NME7, NME6, NME1, NME2